One subsystem of 1122992.3 (emmamglass/bacterialvaginosis_interactions), a genome-scale metabolic model of Hoylesella timonensis 4401737 = DSM 22865 = JCM 15640: 8 reactions and 10 genes.
The model file names no subsystems; reactions are grouped by the subsystem or pathway that their identifiers have in BiGG, VMH, KEGG or MetaCyc, so a group may be only a fragment of its pathway.
Identifiers like peo:AS203_08895 are KEGG genes, often of other species, which seem to stand in for this genome's matching genes.

1. 1-Deoxy-D-Xylulose-5-Phosphate Synthase, EC 2.2.1.7
   Pyruvate + H+ + Glyceraldehyde3-phosphate => CO2 + 1-deoxy-D-xylulose5-phosphate  (cytosol)
   Genes: peo:AS203_08895

2. Hydroxymethylpyrimidine Kinase (Phosphorylating), EC 2.7.1.49
   Toxopyrimidine + ATP <=> ADP + H+ + 4-Amino-5-phosphomethyl-2-methylpyrimidine  (cytosol)
   Genes: pdn:HMPREF9137_0302 or peo:AS203_08770

3. Hydroxymethylpyrimidine Phosphokinase, EC 2.7.4.7
   4-Amino-5-phosphomethyl-2-methylpyrimidine + ATP <=> ADP + 4-Amino-2-methyl-5-diphosphomethylpyrimidine  (cytosol)
   Genes: pdn:HMPREF9137_0302 or peo:AS203_08770

4. Tmp-Ppase, EC 2.5.1.3
   4-Methyl-5--2-phosphoethyl-thiazole + 4-Amino-2-methyl-5-diphosphomethylpyrimidine + H+ <=> Thiamine phosphate + PPi  (cytosol)
   Genes: pdt:Prede_0415

5. ATP:thiamin-phosphate phosphotransferase, EC 2.7.4.16
   ATP + Thiamine phosphate => ADP + TPP  (cytosol)
   Genes: pru:PRU_0311

6. Thiamin Diphosphate Phosphohydrolase, EC 3.6.1.15
   H2O + TPP <=> Phosphate + H+ + Thiamine phosphate  (cytosol)
   Genes: poc:NCTC13071_00246 or psuu:Psuf_007680

7. Rxnqt-4191.D, EC 3.1.3.-, 3.1.3.100, 3.1.3.2
   H2O + Thiamine phosphate => Thiamin + Phosphate + H+  (cytosol)
   Genes: poc:NCTC13071_00246 or pro:HMPREF0669_01077 or psuu:Psuf_007680 or llm:llmg_1854

8. Thiamine Pyrophosphokinase, EC 2.7.6.2
   ATP + Thiamin <=> AMP + TPP + H+  (cytosol)
   Genes: poc:NCTC13071_02240

Genes: pdt:Prede_0415, peo:AS203_08895, pdn:HMPREF9137_0302, peo:AS203_08770, pru:PRU_0311, poc:NCTC13071_00246, pro:HMPREF0669_01077, psuu:Psuf_007680, llm:llmg_1854, poc:NCTC13071_02240

Subsystem: Thiamine metabolism